chorismate biosynthesis from 3-dehydroquinate in an organism or community that the file does not name
Subsystem of GCA_001025215.1 (dienerlab/2026_strain_course), a genome-scale metabolic model of an organism or community that the file does not name. It holds 3 reactions and 3 genes.

reaction | equation | compartment | EC | gene rule | PMID
ATP:shikimate 3-phosphotransferase | ATP + Shikimate → H+ + ADP + 3-phosphoshikimate | cytosol | 2.7.1.71 | AP012330_1_794 | -
Phosphoenolpyruvate:3-phosphoshikimate 5-O-(1-carboxyvinyl)-transferase | Phosphoenolpyruvate + 3-phosphoshikimate ⇌ Phosphate + 5-O--1-Carboxyvinyl-3-phosphoshikimate | cytosol | 2.5.1.19 | AP012330_1_759 | -
5-O-(1-Carboxyvinyl)-3-phosphoshikimate phosphate-lyase (chorismate-forming) | 5-O--1-Carboxyvinyl-3-phosphoshikimate → Phosphate + Chorismate | cytosol | 4.2.3.5 | AP012330_1_793 | -

Genes: AP012330_1_793, AP012330_1_794, AP012330_1_759